1260.0 (lanl/friendlyNets), a genome-scale metabolic model of Finegoldia magna: subsystems with one or two reactions
The model file names no subsystems; reactions are grouped by the subsystem or pathway that their identifiers have in BiGG, VMH, KEGG or MetaCyc, so a group may be only a fragment of its pathway.

1. Isochorismate pyruvate-hydrolase, EC 3.3.2.1
   H2O + Isochorismate -> Pyruvate + 2,3-Dihydroxy-2,3-dihydrobenzoate  (cytosol)
   Genes: QKH78911.1 or QKH80638.1 or QKH79249.1
Subsystem: Biosynthesis of siderophore group nonribosomal peptides

1. L-cysteinylglycine dipeptidase, EC 3.4.11.1, 3.4.11.2, 3.4.11.23
   Cys-Gly + H2O <-> Glycine + L-Cysteine  (cytosol)
   Genes: QKH79913.1
2. L-Glutamate:L-cysteine gamma-ligase (ADP-forming), EC 6.3.2.2
   L-Glutamate + L-Cysteine + ATP -> Phosphate + gamma-Glutamylcysteine + ADP + H+  (cytosol)
   Genes: QKH79028.1
Subsystem: Glutathione metabolism

1. L-lysine carboxy-lyase (cadaverine-forming), EC 4.1.1.18
   L-Lysine + H+ -> CO2 + Cadaverine  (cytosol)
   Genes: QKH80564.1
2. 6-Amino-2-oxohexanoate cyclation
   2-Oxo-6-aminocaproate -> delta1-Piperideine-2-carboxylate + H2O + H+  (cytosol)
Subsystem: Lysine degradation

1. S-ribosylhomocysteine lyase, EC 4.4.1.21
   S-Ribosylhomocysteine -> Homocysteine + 4-5-dihydroxy-2-3-pentanedione  (cytosol)
   Genes: QKH79942.1
Subsystem: S-adenosyl-L-methionine cycle I

1. UTP:alpha-D-glucose-1-phosphate uridylyltransferase, EC 2.7.7.9
   UTP + Glucose-1-phosphate -> PPi + UDP-glucose  (cytosol)
   Genes: QKH78972.1
2. UDP-glucose:NAD+ 6-oxidoreductase, EC 1.1.1.22
   2 NAD + UDP-glucose + H2O <-> 2 NADH + UDPglucuronate + 3 H+  (cytosol)
   Genes: QKH79271.1
Subsystem: Pentose and glucuronate interconversions

1. diphosphate phosphohydrolase, EC 3.6.1.1
   H2O + PPi -> 2 Phosphate + H+  (cytosol)
   Genes: QKH79038.1
Subsystem: (aminomethyl)phosphonate degradation

1. ATP:acetate phosphotransferase, EC 2.7.2.1, 2.7.2.15
   Acetate + ATP <-> Acetylphosphate + ADP  (cytosol)
   Genes: QKH80075.1
2. acetyl-CoA:phosphate acetyltransferase, EC 2.3.1.8
   Phosphate + Acetyl-CoA <-> CoA + Acetylphosphate  (cytosol)
   Genes: QKH79070.1
Subsystem: Taurine and hypotaurine metabolism

1. Spermidine acetyltransferase, EC 2.3.1.57
   Spermidine + Acetyl-CoA -> N1-Acetylspermidine + CoA + H+  (cytosol)
   Genes: QKH79231.1
Subsystem: spermine and spermidine degradation I

1. (S)-3-Hydroxybutanoyl-CoA:NAD+ oxidoreductase, EC 1.1.1.211, 1.1.1.35
   (S)-3-Hydroxybutyryl-CoA + NAD <-> Acetoacetyl-CoA + NADH + H+  (cytosol)
   Genes: QKH79215.1
2. Acetyl-CoA:acetyl-CoA C-acetyltransferase, EC 2.3.1.9
   2 Acetyl-CoA -> CoA + Acetoacetyl-CoA  (cytosol)
Subsystem: Fatty Acid Degradation

1. Pyruvate:carbon-dioxide ligase (ADP-forming), EC 6.4.1.1
   H2CO3 + ATP + Pyruvate -> Oxaloacetate + ADP + Phosphate + H+  (cytosol)
   Genes: QKH79033.1
2. (S)-malate hydro-lyase (fumarate-forming), EC 4.2.1.2
   L-Malate <-> H2O + Fumarate  (cytosol)
   Genes: QKH79098.1
Subsystem: Citrate cycle (TCA cycle)

1. glycerol transport in/out via diffusion reversible
   Glycerol [cytosol] <-> Glycerol [extracellular space]
   Genes: QKH79292.1
Subsystem: glycerol degradation I

1. ATP:riboflavin 5'-phosphotransferase, EC 2.7.1.26
   Riboflavin + ATP -> FMN + ADP + H+  (cytosol)
   Genes: QKH79987.1
2. ATP:FMN adenylyltransferase, EC 2.7.7.2
   ATP + FMN -> FAD + PPi  (cytosol)
   Genes: QKH79987.1
Subsystem: Riboflavin metabolism

1. Sedoheptulose 1,7-bisphosphate D-glyceraldehyde-3-phosphate-lyase, EC 4.1.2.-, 4.1.2.13
   Sedoheptulose 1,7-bisphosphate <-> D-Erythrose4-phosphate + Glycerone-phosphate  (cytosol)
   Genes: QKH80571.1
2. D-Fructose 6-phosphate:D-glyceraldehyde-3-phosphate glycolaldehyde transferase, EC 2.2.1.1
   D-fructose-6-phosphate + Glyceraldehyde3-phosphate <-> D-Xylulose5-phosphate + D-Erythrose4-phosphate  (cytosol)
   Genes: QKH80019.1
Subsystem: Carbon fixation in photosynthetic organisms

1. myo-Inositol:NAD+ 2-oxidoreductase, EC 1.1.1.18
   L-Inositol + NAD <-> 2-Inosose + NADH + H+  (cytosol)
   Genes: QKH79813.1
2. dTDP-6-deoxy-L-mannose:NADP+ 4-oxidoreductase, EC 1.1.1.133
   dTDP-rhamnose + NADP <-> dTDP-4-oxo-L-rhamnose + NADPH + H+  (cytosol)
   Genes: QKH79389.1
Subsystem: Streptomycin biosynthesis

1. ATP:D-tagatose-6-phosphate 1-phosphotransferase, EC 2.7.1.11, 2.7.1.144, 2.7.1.56
   D-Tagatose 6-phosphate + ATP -> D-Tagatose 1,6-biphosphate + ADP + H+  (cytosol)
   Genes: QKH79440.1 or QKH80228.1
2. Protein-N(pai)-phosphohistidine:sugar N(pai)-phosphotransferase, EC 2.7.1.69
   Dulcose + Protein N-pros-phosphohistidine <-> Protein histidine + Galactitol 1-phosphate  (cytosol)
   Genes: QKH79000.1 or QKH79001.1
Subsystem: Galactose metabolism

1. ATP:lipoate adenylyltransferase, EC 2.7.7.63
   Lipoate + ATP -> Lipoyl-AMP + PPi  (cytosol)
   Genes: QKH80579.1
2. ATP:lipoate adenylyltransferase, EC 2.7.7.63
   (R)-Lipoic acid + ATP -> PPi + Lipoyl-AMP  (cytosol)
   Genes: QKH80579.1
Subsystem: Lipoic acid metabolism

1. ammonia:NAD+ oxidoreductase, EC 1.7.1.10, 1.7.99.1
   H2O + NAD + NH3 <-> Hydroxylamine + NADH + 2 H+  (cytosol)
   Genes: QKH79549.1
2. carbamate hydro-lyase, EC 3.5.1.110, 4.2.1.104
   Carbamate + 2 H+ -> CO2 + NH3  (cytosol)
Subsystem: Nitrogen metabolism

1. L-Proline:tRNA(Pro) ligase (AMP-forming), EC 6.1.1.15
   tRNA(Pro) + ATP + L-Proline -> L-Prolyl-tRNA(Pro) + PPi + AMP + 2 H+  (cytosol)
   Genes: QKH79287.1
Subsystem: Aminoacyl-tRNA biosynthesis

1. Imidazole acetaldehyde:NAD+ oxidoreductase, EC 1.2.1.3
   Imidazole acetaldehyde + H2O + NAD -> 4-Imidazoleacetate + NADH + 2 H+  (cytosol)
   Genes: QKH80614.1
Subsystem: Histidine metabolism

1. Farnesyl diphosphate:Isopentenyl diphosphate farnesyl cistransferase, EC 2.5.1.-
   Farnesyldiphosphate + Isopentenyldiphosphate -> trans,trans,cis-Geranylgeranyl diphosphate + PPi + H+  (cytosol)
   Genes: QKH79953.1
Subsystem: rubber biosynthesis

1. rxn02527, EC 1.1.1.-
   Butanal + NADH + H+ <-> n-Butanol + NAD  (cytosol)
   Genes: QKH80486.1
Subsystem: Butanoate metabolism

1. Phosphoenolpyruvate:glycerone phosphotransferase, EC 2.7.1.121
   Glycerone + Phosphoenolpyruvate <-> Pyruvate + Glycerone-phosphate  (cytosol)
   Genes: QKH80611.1 or QKH80246.1
Subsystem: glycerol degradation V

1. alanine racemase, EC 5.1.1.1
   L-Alanine <-> D-Alanine  (cytosol)
   Genes: QKH80417.1
2. D-AlanineD-Alanine ligase (ADP-forming), EC 6.3.2.4
   ATP + 2 D-Alanine -> ADP + Phosphate + H+ + Ala-Ala  (cytosol)
   Genes: QKH79393.1
Subsystem: D-Alanine metabolism

1. geranylgeranyl-diphosphate:isopentenyl-diphosphate transtransferase, EC 2.5.1.81
   Geranylgeranyl diphosphate + Isopentenyldiphosphate -> pendp + PPi + H+  (cytosol)
   Genes: QKH79493.1
Subsystem: ophiobolin F biosynthesis

1. (S)-Hydroxyhexanoyl-CoA:NAD+ oxidoreductase, EC 1.1.1.211, 1.1.1.35
   (S)-Hydroxyhexanoyl-CoA + NAD <-> 3-Oxohexanoyl-CoA + NADH + H+  (cytosol)
   Genes: QKH79215.1
Subsystem: Fatty acid elongation

1. ATP:selenide, water phosphotransferase, EC 2.7.9.3
   Selenide + H2O + ATP -> Selenophosphate + Phosphate + AMP + 2 H+  (cytosol)
   Genes: QKH79938.1
Subsystem: Selenocompound metabolism

1. 3-aminopropanal:NAD+ oxidoreductase, EC 1.2.1.-, 1.2.1.19, 1.2.1.3
   beta-Alanine + NADH + 2 H+ <-> 3-Aminopropanal + H2O + NAD  (cytosol)
   Genes: QKH80614.1
Subsystem: beta-Alanine metabolism

1. (R)-3-Hydroxytetradecanoly-[acyl-carrier-protein]:UDP-N-acetyl-glucosamine 3-O-(3-hydroxytetradecanoyl)transferase, EC 2.3.1.129
   HMA + UDP-N-acetylglucosamine + H+ -> UDP-3-O-(beta-hydroxymyristoyl)-N-acetylglucosamine + ACP  (cytosol)
   Genes: QKH80072.1
Subsystem: Lipopolysaccharide biosynthesis

1. acyl-[acyl-carrier-protein] synthetase  (n-C10:0), EC 6.2.1.20
   ATP + Decanoate + ACP -> PPi + AMP + H+ + Decanoyl-ACP  (cytosol)
   Genes: QKH80072.1
Subsystem: 9-decynoate biosynthesis

1. ATP:Sedoheptulose 7-phosphate 1-phosphotransferase, EC 2.7.1.11
   ATP + Sedoheptulose7-phosphate -> ADP + H+ + Sedoheptulose 1,7-bisphosphate  (cytosol)
   Genes: QKH80228.1
Subsystem: sedoheptulose bisphosphate bypass

1. D-Glyceraldehyde:NAD+ oxidoreductase, EC 1.2.1.3
   H2O + NAD + D-Glyceraldehyde -> NADH + 2 H+ + Glycerate  (cytosol)
   Genes: QKH80614.1
Subsystem: Glycerolipid metabolism

1. thiamin phosphate synthase, EC 2.5.1.3
   (2R,5Z)-4-methyl-5-[2-(phosphonatooxy)ethylidene]-2,5-dihydro-1,3-thiazole-2-carboxylate + 2 H+ + 4-Amino-2-methyl-5-diphosphomethylpyrimidine -> CO2 + PPi + Thiamine phosphate  (cytosol)
   Genes: QKH79515.1 or QKH79348.1
Subsystem: thiamine diphosphate biosynthesis I (E. coli)

1. ATP:[ThiS] adenylyltransferase, EC 2.7.7.73, 2.7.7.M15
   Adenylated-ThiS-Proteins + PPi -> ATP + C-terminal Gly-Gly residue  (cytosol)
   Genes: QKH79209.1
2. thiazole synthase, EC 2.8.1.10
   C-terminal Gly-Gly residue + 2 H2O + H+ + (2R,5Z)-4-methyl-5-[2-(phosphonatooxy)ethylidene]-2,5-dihydro-1,3-thiazole-2-carboxylate -> 1-deoxy-D-xylulose5-phosphate + Iminoglycine + C-terminal Gly-NH-CH(2)-C(O)SH residue  (cytosol)
   Genes: QKH79208.1
Subsystem: thiazole biosynthesis II (aerobic bacteria)

1. rxn41683_c0
   H+ + Molybdopterin + Mo-molybdopterin <-> H2O + bis(molybdenum cofactor)  (cytosol)
   Genes: QKH79424.1
2. rxn44539_c0, EC 2.7.7.77
   bis(molybdenum cofactor) + 2 GTP <-> bis(guanylyl molybdopterin) cofactor + 2 PPi  (cytosol)
   Genes: QKH79424.1
Subsystem: bis(guanylyl molybdenum cofactor) biosynthesis

1. molybdenum cofactor cytidylyltransferase, EC 2.7.7.76
   CTP + Mo-molybdopterin <-> MCD + PPi  (cytosol)
   Genes: QKH79804.1
Subsystem: cytidylyl molybdenum cofactor biosynthesis

1. rxn42709_c0, EC 4.1.99.19
   NADPH + S-Adenosyl-L-methionine + L-Tyrosine <-> p-Cresol + NADP + L-Methionine + 5'-Deoxyadenosine + Iminoglycine  (cytosol)
   Genes: QKH79207.1
Subsystem: thiazole biosynthesis I (facultative anaerobic bacteria)

1. MobA, EC 2.7.7.77
   GTP + Mo-molybdopterin <-> MGD + PPi  (cytosol)
   Genes: QKH79424.1
Subsystem: guanylyl molybdenum cofactor biosynthesis

1. pyruvate:NAD+ 2-oxidoreductase (CoA-acetylating), EC 1.2.1.-, 1.2.1.M10, 1.2.4.1
   NAD + CoA + Pyruvate -> NADH + CO2 + Acetyl-CoA  (cytosol)
   Genes: QKH79602.1
Subsystem: pyruvate fermentation to acetate and lactate I

1. rxn43581_c0, EC 1.17.7.3
   Oxidized-flavodoxins + H2O + 1-Hydroxy-2-methyl-2-butenyl 4-diphosphate <-> Reduced-flavodoxins + 2 H+ + 2-C-methyl-D-erythritol2-4-cyclodiphosphate  (cytosol)
   Genes: QKH79956.1
Subsystem: methylerythritol phosphate pathway I

1. maltodextrin phosphorylase, EC 2.4.1.1
   Phosphate + Maltotetraose -> Glucose-1-phosphate + Amylotriose  (cytosol)
   Genes: QKH80261.1 or QKH79394.1
Subsystem: glycogen degradation I

1. 2-Oxo-4-methyl-3-carboxypentanoate decarboxylation
   2-isopropyl-3-oxosuccinate + H+ -> CO2 + 4MOP  (cytosol)
Subsystem: Valine, leucine and isoleucine biosynthesis

1. rxn02989
   2-Amino-3-carboxymuconate semialdehyde -> Quinolinate + H2O  (cytosol)
Subsystem: Tryptophan metabolism

1. RXN-8243
   H2O2 + 2-Oxo-6-aminocaproate -> 5-Aminopentanoate + H2O + CO2  (cytosol)
Subsystem: L-lysine degradation VII

1. UDP-N-acetyl-D-mannosamine:N-acetyl-beta-D-glucosaminyldiphosphoundecaprenol beta-1,4-N-acetylmannosaminyltransferase, EC 2.4.1.187
   Undecaprenyl diphospho N-acetyl-glucosamine + UDP-N-acetyl-D-mannosamine -> N-Acetyl-beta-D-mannosaminyl-1,4-N-acetyl-D- glucosaminyldiphosphoundecaprenol + UDP  (cytosol)
Subsystem: poly(ribitol phosphate) wall teichoic acid biosynthesis I (B. subtilis)

1. acetyl-CoA:acetoacetyl-CoA C-acetyltransferase (thioester-hydrolysing, carboxymethyl-forming), EC 2.3.3.10, 4.1.3.5
   H2O + Acetyl-CoA + Acetoacetyl-CoA -> HMG-CoA + CoA + H+  (cytosol)
Subsystem: Synthesis and degradation of ketone bodies

1. UDP-N-acetyl-D-glucosamine:undecaprenyl-phosphate N-acetyl-D-glucosamine phosphotransferase, EC 2.7.8.33
   UDP-N-acetylglucosamine + Undecaprenylphosphate -> UMP + Undecaprenyl diphospho N-acetyl-glucosamine  (cytosol)
Subsystem: enterobacterial common antigen biosynthesis

1. UDPglucose:D-glucose-6-phosphate 1-alpha-D-glucosyltransferase, EC 2.4.1.15
   UDP + Trehalose 6-phosphate -> UDP-glucose + D-glucose-6-phosphate  (cytosol)
Subsystem: trehalose biosynthesis I

1. L-tyrosine:pyruvate aminotransferase, EC 2.6.1.58
   Pyruvate + L-Tyrosine -> L-Alanine + p-hydroxyphenylpyruvate  (cytosol)
Subsystem: Tyrosine metabolism

1. phosphate:oxaloacetate carboxy-lyase (phosphorylating), EC 4.1.1.31
   Phosphate + Oxaloacetate -> Phosphoenolpyruvate + H2CO3  (cytosol)
Subsystem: mixed acid fermentation

1. rxn46249_c0
   3 H2O + H2S2O3 + 2 an oxidized electron carrier -> 3 H+ + 2 Sulfite + 2 A(H2)  (cytosol)
2. R186-RXN
   Sulfite + Trithionate + A(H2) -> H2S2O3 + an oxidized electron carrier  (cytosol)
Subsystem: dissimilatory sulfate reduction II (to thiosulfate)

1. rxn41492_c0
   Dehydroalanine -> 2-iminiopropanoate  (cytosol)
2. rxn44493_c0
   H2O + 2-iminiopropanoate -> NH3 + Pyruvate  (cytosol)
Subsystem: L-methionine biosynthesis I

1. rxn47875_c0
   L-Cysteine -> H+ + H2S + Dehydroalanine  (cytosol)
Subsystem: L-cysteine degradation II

1. coupling factors (F0, F1 and CF1), EC 3.6.3.14, 7.1.2.2
   ADP [cytosol] + Phosphate [cytosol] + 4 H+ [extracellular space] -> H2O [cytosol] + ATP [cytosol] + 3 H+ [cytosol]
Subsystem: ATP biosynthesis